# Chloroalkane and chloroalkene degradation - Zymomonas mobilis subsp. mobilis ATCC 29191
KEGG pathway zmb00625
Organism: Zymomonas mobilis subsp. mobilis ATCC 29191 (Prokaryotes > Bacteria > Alphaproteobacteria > Zymomonas)
Genes are placed on KEGG's reference pathway by orthology. The organism may not use every step.
Class: Metabolism > Xenobiotics biodegradation and metabolism

## Reactions
- trans-3-Chloro-2-propene-1-ol => trans-3-Chloroallyl aldehyde. trans-3-Chloro-2-propene-1-ol + NAD+ <=> trans-3-Chloroallyl aldehyde + NADH + H+ (R05233, EC 1.1.1.1). Catalysed by S-(hydroxymethyl)glutathione dehydrogenase / alcohol dehydrogenase: ZZ6_1396; alcohol dehydrogenase, propanol-preferring: ZZ6_0096; alcohol dehydrogenase: ZZ6_1515.
- cis-3-Chloro-2-propene-1-ol => cis-3-Chloroallyl aldehyde. cis-3-Chloro-2-propene-1-ol + NAD+ <=> cis-3-Chloroallyl aldehyde + NADH + H+ (R05234, EC 1.1.1.1). Catalysed by S-(hydroxymethyl)glutathione dehydrogenase / alcohol dehydrogenase: ZZ6_1396; alcohol dehydrogenase, propanol-preferring: ZZ6_0096; alcohol dehydrogenase: ZZ6_1515.
